A KEGG organism pathway
Organism: Varanus komodoensis (Komodo dragon) (Eukaryotes > Animals > Reptiles > Squamata) (part 14 of 14)
Derived from the reference map by orthology, which does not show that the pathway is active here.

Further reactions:
* 1-(1-Alkenyl)-sn-glycero-3-phosphoethanolamine <=> O-1-Alk-1-enyl-2-acyl-sn-glycero-3-phosphoethanolamine. O-1-Alk-1-enyl-2-acyl-sn-glycero-3-phosphoethanolamine + H2O <=> 1-(1-Alkenyl)-sn-glycero-3-phosphoethanolamine + Carboxylate (R07379, EC 3.1.1.4). Catalysed by secretory phospholipase A2: PLA2G12B, PLA2G12A, PLA2G10, 123025419, PLA2G1B, 123030949, 123032793, 123034721, 123034725, 123034728; phospholipase B1, membrane-associated: PLB1; cytosolic phospholipase A2: 123026284, 123026285, 123026286, 123026289, 123026290, 123026292, 123026293, 123026366, PLA2G4F, 123026807, 123026808, PLA2G4A, 123030607, PLA2G4C; HRAS-like suppressor 3: 123032561, 123032562, 123032563, 123032564.
* 1-(1-Alkenyl)-sn-glycero-3-phosphoethanolamine <=> 1-(1-Alkenyl)-sn-glycerol. 1-(1-Alkenyl)-sn-glycero-3-phosphoethanolamine + H2O <=> 1-(1-Alkenyl)-sn-glycerol + Ethanolamine phosphate (R07380, EC 3.1.4.-). Catalysed by ectonucleotide pyrophosphatase/phosphodiesterase family member 6: ENPP6 (123033321).
* 1-(1-Alkenyl)-sn-glycero-3-phosphoethanolamine <=> 1-(1-Alkenyl)-sn-glycero-3-phosphate. 1-(1-Alkenyl)-sn-glycero-3-phosphoethanolamine + H2O <=> 1-(1-Alkenyl)-sn-glycero-3-phosphate + Ethanolamine (R07388, EC 3.1.4.39). Catalysed by ectonucleotide pyrophosphatase/phosphodiesterase family member 2: ENPP2 (123019303); lysophospholipase D: GDPD1 (123023495), GDPD3 (123032203).
* 9-cis-Retinol <=> 9-cis-Retinal. 9-cis-Retinol + NAD+ <=> 9-cis-Retinal + NADH + H+ (R08382, EC 1.1.1.315). Catalysed by 11-cis-retinol dehydrogenase / 3alpha-hydroxysteroid dehydrogenase: RDH5.
* 9-cis-Retinal <=> 9-cis-Retinoic acid. 9-cis-Retinal + Oxygen + H2O <=> 9-cis-Retinoic acid + Hydrogen peroxide (R08384, EC 1.2.3.1). Catalysed by aldehyde oxidase: AOX1, 123024423.
* 9-cis-Retinal <=> 9-cis-Retinoic acid. 9-cis-Retinal + NAD+ + H2O <=> 9-cis-Retinoic acid + NADH + H+ (R08385, EC 1.2.1.36). Catalysed by retinal dehydrogenase: ALDH1A2, ALDH1A3, ALDH1A1.
* 9-cis-Retinol <=> 9-cis-Retinal. 9-cis-Retinol + NADP+ <=> 9-cis-Retinal + NADPH + H+ (R08383, EC 1.1.1.-). Catalysed by dehydrogenase/reductase SDR family member 4: 123018652; retinol dehydrogenase 12: 123026447, 123026492.
* Allopregnanolone <=> 5alpha-Pregnane-3alpha,17alpha-diol-20-one. Allopregnanolone + [Reduced NADPH---hemoprotein reductase] + Oxygen <=> 5alpha-Pregnane-3alpha,17alpha-diol-20-one + [Oxidized NADPH---hemoprotein reductase] + H2O (R13213, EC 1.14.14.19). Catalysed by steroid 17alpha-monooxygenase / 17alpha-hydroxyprogesterone deacetylase: 123024050.
* N-Acetyl-D-galactosamine <=> N-Acetyl-alpha-D-galactosamine 1-phosphate. N-Acetyl-D-galactosamine + ATP <=> N-Acetyl-alpha-D-galactosamine 1-phosphate + ADP (R08967, EC 2.7.1.157). Catalysed by N-acetylgalactosamine kinase: GALK2 (123027618).
* Links Long-chain acyl-CoA and CoA. Long-chain acyl-CoA + H2O <=> Long-chain fatty acid + CoA (R09450, EC 3.1.2.2). Catalysed by acyl-coenzyme A thioesterase 1/2/4: 123026473, 123026797; acyl-coenzyme A thioesterase THEM4: 123032941, 123032942; acyl-coenzyme A thioesterase 7: ACOT7; acyl-coenzyme A thioesterase MBLAC2: MBLAC2 (123031198).
* FADH2 <=> FAD. FAD + NADPH + H+ <=> FADH2 + NADP+ (R09520, EC 1.5.1.30). Catalysed by biliverdin reductase / flavin reductase: BLVRB.
* Phosphatidylinositol-3,4,5-trisphosphate <=> 1-Phosphatidyl-1D-myo-inositol 3,4-bisphosphate. Phosphatidylinositol-3,4,5-trisphosphate + H2O <=> 1-Phosphatidyl-1D-myo-inositol 3,4-bisphosphate + Orthophosphate (R09827, EC 3.1.3.36, 3.1.3.86). Catalysed by inositol polyphosphate 5-phosphatase INPP5B/F: INPP5B, OCRL; phosphatidylinositol-3,4,5-trisphosphate 5-phosphatase 1: INPP5D (123026077); phosphatidylinositol-3,4,5-trisphosphate 5-phosphatase 2: INPPL1 (123017326); inositol polyphosphate 5-phosphatase INPP5E: INPP5E; synaptojanin: SYNJ2, SYNJ1.
* Leukotriene C4 <=> Leukotriene D4. Leukotriene C4 + H2O <=> Leukotriene D4 + L-Glutamate (R09875, EC 3.4.19.14). Catalysed by gamma-glutamyltranspeptidase / glutathione hydrolase / leukotriene-C4 hydrolase: GGT5, 123030370.
* 2,3-Epoxymenaquinone <=> Menaquinol. 2,3-Epoxymenaquinone + Gla protein + H2O <=> Menaquinol + Gla protein precursor + CO2 + Oxygen (R09991, EC 4.1.1.90). Catalysed by vitamin K-dependent gamma-carboxylase: GGCX.
* 2,3-Epoxymenaquinone <=> Menaquinone. 2,3-Epoxymenaquinone + Dithiothreitol <=> Menaquinone + Oxidized dithiothreitol + H2O (R09992, EC 1.17.4.4). Catalysed by vitamin-K-epoxide reductase (warfarin-sensitive): VKORC1, VKORC1L1.
* Linamarin <=> Acetone cyanohydrin. Linamarin + H2O <=> Acetone cyanohydrin + beta-D-Glucose (R10040, EC 3.2.1.21). Catalysed by beta-glucosidase: LCTL.
* N-Acetylaspartylglutamylglutamate <=> N-Acetylaspartylglutamate. N-Acetylaspartylglutamylglutamate + H2O <=> N-Acetylaspartylglutamate + L-Glutamate (R10688, EC 3.4.17.21). Catalysed by glutamate carboxypeptidase II (folate hydrolase 1): 123029330.
* N-Acetylaspartylglutamate <=> N-Acetyl-L-aspartate. ATP + N-Acetyl-L-aspartate + L-Glutamate <=> ADP + Orthophosphate + N-Acetylaspartylglutamate (R10678, EC 6.3.2.41). Catalysed by beta-citrylglutamate/N-acetylaspartylglutamate synthase: RIMKLB.
* N-Acetylaspartylglutamate <=> N-Acetyl-L-aspartate. N-Acetylaspartylglutamate + H2O <=> N-Acetyl-L-aspartate + L-Glutamate (R10687, EC 3.4.17.21). Catalysed by glutamate carboxypeptidase II (folate hydrolase 1): 123029330.
* Very-long-chain (3R)-3-hydroxyacyl-CoA <=> Very-long-chain 3-oxoacyl-CoA. Very-long-chain (3R)-3-hydroxyacyl-CoA + NADP+ <=> Very-long-chain 3-oxoacyl-CoA + NADPH + H+ (R10826, EC 1.1.1.330). Catalysed by 17beta-estradiol 17-dehydrogenase / very-long-chain 3-oxoacyl-CoA reductase: HSD17B12.
* Very-long-chain (3R)-3-hydroxyacyl-CoA <=> Very-long-chain trans-2,3-dehydroacyl-CoA. Very-long-chain (3R)-3-hydroxyacyl-CoA <=> Very-long-chain trans-2,3-dehydroacyl-CoA + H2O (R10827, EC 4.2.1.134). Catalysed by very-long-chain (3R)-3-hydroxyacyl-CoA dehydratase: HACD1 (123020747), HACD4 (123022144), HACD2 (123027350), HACD3 (123030805).
* 1-Phosphatidyl-1D-myo-inositol 3,5-bisphosphate <=> 1-Phosphatidyl-1D-myo-inositol 5-phosphate. 1-Phosphatidyl-1D-myo-inositol 3,5-bisphosphate + H2O <=> 1-Phosphatidyl-1D-myo-inositol 5-phosphate + Orthophosphate (R10928, EC 3.1.3.95). Catalysed by myotubularin: MTM1; myotubularin-related protein 1/2: MTMR1 (123021997), MTMR2 (123029485); myotubularin-related protein 3/4: MTMR3 (123032824), MTMR4 (123036679); myotubularin-related protein 6/7/8: MTMR8 (123021976), MTMR6 (123029325), MTMR7 (123036006); myotubularin-related protein 14: MTMR14 (123034442).
* 1-Phosphatidyl-1D-myo-inositol 5-phosphate <=> 1-Phosphatidyl-D-myo-inositol 4,5-bisphosphate. ATP + 1-Phosphatidyl-1D-myo-inositol 5-phosphate <=> ADP + 1-Phosphatidyl-D-myo-inositol 4,5-bisphosphate (R05803, EC 2.7.1.149). Catalysed by 1-phosphatidylinositol-5-phosphate 4-kinase: PIP4K2B (123017386), PIP4K2A (123020712), PIP4K2C (123029813).
* (S)-2-Aminobutanoate <=> 2-Oxobutanoate. (S)-2-Aminobutanoate + 2-Oxoglutarate <=> 2-Oxobutanoate + L-Glutamate (R10991, EC 2.6.1.42). Catalysed by branched-chain amino acid aminotransferase: BCAT2, BCAT1.
* (S)-2-Aminobutanoate <=> 2-Oxobutanoate. L-Alanine + 2-Oxobutanoate <=> Pyruvate + (S)-2-Aminobutanoate (R10992, EC 2.6.1.44). Catalysed by alanine-glyoxylate transaminase / (R)-3-amino-2-methylpropionate-pyruvate transaminase: AGXT2.
* (S)-2-Aminobutanoate <=> gamma-L-Glutamyl-L-2-aminobutyrate. ATP + L-Glutamate + (S)-2-Aminobutanoate <=> ADP + Orthophosphate + gamma-L-Glutamyl-L-2-aminobutyrate (R10993, EC 6.3.2.2). Catalysed by glutamate---cysteine ligase catalytic subunit: GCLC; glutamate---cysteine ligase regulatory subunit: GCLM.
* gamma-L-Glutamyl-L-2-aminobutyrate <=> Ophthalmate. ATP + gamma-L-Glutamyl-L-2-aminobutyrate + Glycine <=> ADP + Orthophosphate + Ophthalmate (R10994, EC 6.3.2.3). Catalysed by glutathione synthase: GSS.
* 1-Phosphatidyl-1D-myo-inositol 3,5-bisphosphate <=> 1-Phosphatidyl-1D-myo-inositol 3-phosphate. 1-Phosphatidyl-1D-myo-inositol 3,5-bisphosphate + H2O <=> 1-Phosphatidyl-1D-myo-inositol 3-phosphate + Orthophosphate (R12124, EC 3.1.3.-). Catalysed by phosphatidylinositol 3,5-bisphosphate 5-phosphatase: FIG4 (123021678).
* Polyprenol <=> Dolichol. Dolichol + NADP+ <=> Polyprenol + NADPH + H+ (R12299, EC 1.3.1.94). Catalysed by 3-oxo-5-alpha-steroid 4-dehydrogenase 3 / polyprenol reductase: SRD5A3.
* Dolichol <=> Dolichyl phosphate. CTP + Dolichol <=> CDP + Dolichyl phosphate (R01018, EC 2.7.1.108). Catalysed by dolichol kinase: DOLK (123035171).
* Dolichol <=> Dolichal. Dolichol + NADP+ <=> Dolichal + NADPH + H+ (R13403, EC 1.1.1.441). Catalysed by polyprenol dehydrogenase [NAD(P)H]: 123024679.
* Dolichal <=> ditrans,polycis-Polyprenal. Dolichal + NADP+ <=> ditrans,polycis-Polyprenal + NADPH + H+ (R13444, EC 1.3.1.94). Catalysed by 3-oxo-5-alpha-steroid 4-dehydrogenase 3 / polyprenol reductase: SRD5A3.
* C22972 <=> C22966 + Hexadecanoic acid. C22972 + H2O <=> C22966 + Hexadecanoic acid (R12687, EC 3.-.-.-). Catalysed by GPI inositol-deacylase: PGAP1.
* C22966 <=> C22967. C22966 + H2O <=> C22967 + Unsaturated fatty acid (R13395, EC 3.1.1.-). Catalysed by post-GPI attachment to proteins factor 3: PGAP3.
* Daidzin <=> Daidzein. Daidzin + H2O <=> Daidzein + beta-D-Glucose (R13051, EC 3.2.1.21). Catalysed by beta-glucosidase: LCTL.
* Sialyl-3-paragloboside <=> IV4GalNAcb-SPG ganglioside. Sialyl-3-paragloboside + UDP-N-acetyl-D-galactosamine <=> IV4GalNAcb-SPG ganglioside + UDP (R13169, EC 2.4.1.165). Catalysed by beta-1,4-N-acetylgalactosaminyltransferase 2: B4GALNT2 (123030499).
* Type II A antigen <=> III3,IV2Fuca,IV3GalNAca-nLc4-Cer. Type II A antigen + GDP-L-fucose <=> III3,IV2Fuca,IV3GalNAca-nLc4-Cer + GDP (R13173, EC 2.4.1.65). Catalysed by galactoside 3(4)-fucosyltransferase 3: 123017603, 123017617.
* 5alpha-Pregnane-3,20-dione <=> 5alpha-Pregnan-17alpha-ol-3,20-dione. 5alpha-Pregnane-3,20-dione + [Reduced NADPH---hemoprotein reductase] + Oxygen <=> 5alpha-Pregnan-17alpha-ol-3,20-dione + [Oxidized NADPH---hemoprotein reductase] + H2O (R13212, EC 1.14.14.19). Catalysed by steroid 17alpha-monooxygenase / 17alpha-hydroxyprogesterone deacetylase: 123024050.
* (GlcN)1 (Man)3 (EtN)2 (P)2 (protein)1 (Ino-P)1 <=> (GalNAc)1 (GlcN)1 (Man)3 (EtN)2 (P)2 (protein)1 (Ino-P)1. UDP-N-acetyl-D-galactosamine + G13046 <=> UDP + G13350 (R13390). Catalysed by post-GPI attachment to proteins factor 4: PGAP4 (123034766).
* (GalNAc)1 (GlcN)1 (Man)3 (EtN)2 (P)2 (protein)1 (Ino-P)1 <=> (Gal)1 (GalNAc)1 (GlcN)1 (Man)3 (EtN)2 (P)2 (protein)1 (Ino-P)1. UDP-D-galactose + G13350 <=> UDP + G13351 (R13391, EC 2.4.1.62). Catalysed by ganglioside galactosyltransferase: B3GALT4.
* Polyprenol <=> ditrans,polycis-Polyprenal. Polyprenol + NAD+ <=> ditrans,polycis-Polyprenal + NADH + H+ (R13402, EC 1.1.1.441). Catalysed by polyprenol dehydrogenase [NAD(P)H]: 123024679.
* 21-Deoxycortisol <=> 11beta-Hydroxyandrost-4-ene-3,17-dione. 21-Deoxycortisol + [Reduced NADPH---hemoprotein reductase] + Oxygen <=> 11beta-Hydroxyandrost-4-ene-3,17-dione + Acetate + [Oxidized NADPH---hemoprotein reductase] + H2O (R13460, EC 1.14.14.32). Catalysed by steroid 17alpha-monooxygenase / 17alpha-hydroxyprogesterone deacetylase: 123024050.
* Acyl-[acyl-carrier protein] + Malonyl-[acyl-carrier protein] <=> 3-Oxoacyl-[acyl-carrier protein] + CO2 + Acyl-carrier protein (R02768, EC 2.3.1.179). Catalysed by 3-oxoacyl-[acyl-carrier-protein] synthase II: OXSM.

Other genes on the map:
* 123022273: cytochrome b-c1 complex subunit Rieske, mitochondrial [K00411; EC 7.1.1.8]
* 123035266: cytochrome c1, heme protein, mitochondrial [K00413]
* 123034139: cytochrome b-c1 complex subunit 1, mitochondrial [K00414]
* 123025054: cytochrome b-c1 complex subunit 2, mitochondrial [K00415]
* 123029025: cytochrome b-c1 complex subunit 6, mitochondrial [K00416]
* 123020563: cytochrome b-c1 complex subunit 7 isoform X1 [K00417]
* 123032585: cytochrome b-c1 complex subunit 8 [K00418]
* 123032834: cytochrome b-c1 complex subunit 9 [K00419]
* 123035400: cytochrome b-c1 complex subunit 10 [K00420]
* SCD (123018293): stearoyl-CoA desaturase [K00507; EC 1.14.19.1]
* SCD5 (123022922): stearoyl-CoA desaturase 5 [K00507; EC 1.14.19.1]
* B3GAT1 (123028085): galactosylgalactosylxylosylprotein 3-beta-glucuronosyltransferase 1 [K00735; EC 2.4.1.135]
* 123029474: galactosylgalactosylxylosylprotein 3-beta-glucuronosyltransferase 1-like [K00735; EC 2.4.1.135]
* ST6GAL2 (123022793): beta-galactoside alpha-2,6-sialyltransferase 2 [K00779; EC 2.4.3.1]
* ATP4A (123019395): potassium-transporting ATPase alpha chain 1 [K01542; EC 7.2.2.19]
* ATP4B (123022672): LOW QUALITY PROTEIN: potassium-transporting ATPase subunit beta [K01543; EC 7.2.2.19]
* ATP12A (123028028): potassium-transporting ATPase alpha chain 2 [K01544; EC 7.2.2.19]
* GLCE (123030701): D-glucuronyl C5-epimerase [K01793; EC 5.1.3.17]
* 123021453: LOW QUALITY PROTEIN: ATP synthase subunit a-like [K02126]
* ATP5PB (123031795): ATP synthase F(0) complex subunit B1, mitochondrial [K02127]
* ATP5MC3 (123021876): ATP synthase F(0) complex subunit C3, mitochondrial [K02128]
* ATP5MC2 (123029871): ATP synthase F(0) complex subunit C2, mitochondrial [K02128]
* ATP5MC1 (123030635): ATP synthase F(0) complex subunit C1, mitochondrial [K02128]
* ATP5ME (123030243): ATP synthase subunit e, mitochondrial [K02129]
* ATP5MF (123025031): ATP synthase subunit f, mitochondrial [K02130]
* ATP5PF (123029299): ATP synthase-coupling factor 6, mitochondrial [K02131]
* ATP5F1A (123024029): ATP synthase subunit alpha, mitochondrial [K02132]
* ATP5F1B (123019239): ATP synthase subunit beta, mitochondrial [K02133; EC 7.1.2.2]
* ATP5F1D (123036617): ATP synthase subunit delta, mitochondrial [K02134]
* ATP5F1E (123036419): ATP synthase subunit epsilon, mitochondrial [K02135]
* ATP5F1C (123022532): ATP synthase subunit gamma, mitochondrial isoform X1 [K02136]
* ATP5PO (123029306): ATP synthase subunit O, mitochondrial isoform X1 [K02137]
* ATP5PD (123035586): ATP synthase subunit d, mitochondrial [K02138]
* ATP5MG (123020248): ATP synthase subunit g, mitochondrial [K02140]
* ATP6V1H (123020369): V-type proton ATPase subunit H isoform X1 [K02144]
* 123032950: LOW QUALITY PROTEIN: V-type proton ATPase catalytic subunit A-like [K02145; EC 7.1.2.2]
* ATP6V1A (123033254): V-type proton ATPase catalytic subunit A [K02145; EC 7.1.2.2]
* ATP6V0D2 (123020496): V-type proton ATPase subunit d 2 [K02146]
* ATP6V0D1 (123025478): V-type proton ATPase subunit d 1 [K02146]
* ATP6V1B1 (123022844): V-type proton ATPase subunit B, kidney isoform [K02147]
* 123027131: V-type proton ATPase subunit B, brain isoform [K02147]
* ATP6V1C2 (123017084): V-type proton ATPase subunit C 2 [K02148]
* ATP6V1C1 (123019143): V-type proton ATPase subunit C 1 isoform X1 [K02148]
* ATP6V1D (123026843): V-type proton ATPase subunit D [K02149]
* ATP6V1E1 (123016521): V-type proton ATPase subunit E 1 [K02150]
* ATP6V1F (123023136): V-type proton ATPase subunit F [K02151]
* ATP6V1G2 (123017999): V-type proton ATPase subunit G 2 [K02152]
* ATP6V1G3 (123024605): V-type proton ATPase subunit G 3 [K02152]
* ATP6V1G1 (123028343): V-type proton ATPase subunit G 1 [K02152]
* 123026579: V-type proton ATPase subunit e 2 [K02153]
* ATP6V0E1 (123035974): V-type proton ATPase subunit e 1 [K02153]
* TCIRG1 (123027433): V-type proton ATPase 116 kDa subunit a3 isoform X1 [K02154]
* ATP6V0A2 (123028562): V-type proton ATPase 116 kDa subunit a2 isoform X1 [K02154]
* ATP6V0A4 (123028846): V-type proton ATPase 116 kDa subunit a isoform X1 [K02154]
* ATP6V0A1 (123030483): V-type proton ATPase 116 kDa subunit a1 [K02154]
* ATP6V0C (123024970): V-type proton ATPase 16 kDa proteolipid subunit [K02155]
* 123019279: cytochrome c oxidase assembly protein COX11, mitochondrial [K02258]
* 123022155: cytochrome c oxidase copper chaperone [K02260]
* 123022359: cytochrome c oxidase subunit 4 isoform 1, mitochondrial [K02263]
* 123036081: cytochrome c oxidase subunit 4 isoform 1, mitochondrial [K02263]
* 123033784: cytochrome c oxidase subunit 5A, mitochondrial [K02264]
* 123018395: cytochrome c oxidase subunit 5B, mitochondrial-like [K02265]
* 123027077: cytochrome c oxidase subunit 5B, mitochondrial [K02265]
* 123030438: cytochrome c oxidase subunit 6A, mitochondrial [K02266]
* 123032145: cytochrome c oxidase subunit 6A2, mitochondrial [K02266]
* 123032313: cytochrome c oxidase subunit 6B1 [K02267]
* 123019315: cytochrome c oxidase subunit 6C-2 [K02268]
* 123019191: cytochrome c oxidase subunit 7A2, mitochondrial [K02270]
* COX7A2L (123023025): cytochrome c oxidase subunit 7A-related protein, mitochondrial [K02270]
* 123027280: cytochrome c oxidase subunit 7B, mitochondrial [K02271]
* 123031626: cytochrome c oxidase subunit 7C, mitochondrial [K02272]
* GNPDA2 (123017012): glucosamine-6-phosphate isomerase 2 isoform X1 [K02564; EC 3.5.99.6]
* GNPDA1 (123035752): glucosamine-6-phosphate isomerase 1 isoform X1 [K02564; EC 3.5.99.6]
* NDST1 (123035787): bifunctional heparan sulfate N-deacetylase/N-sulfotransferase 1 [K02576; EC 3.5.1.-, 2.8.2.8]
* NDST2 (123018275): bifunctional heparan sulfate N-deacetylase/N-sulfotransferase 2 [K02577; EC 3.5.1.-, 2.8.2.8]
* 123023103: bifunctional heparan sulfate N-deacetylase/N-sulfotransferase 3 [K02578; EC 3.5.1.-, 2.8.2.8]
* 123022822: bifunctional heparan sulfate N-deacetylase/N-sulfotransferase 4 [K02579; EC 3.5.1.-, 2.8.2.8]
* SLC33A1 (123024811): acetyl-coenzyme A transporter 1 [K03372; EC 2.3.1.-]
* ATP6V0B (123029503): V-type proton ATPase 21 kDa proteolipid subunit [K03661]
* 123019840: V-type proton ATPase subunit S1-like [K03662]
* ATP6AP1 (123030124): V-type proton ATPase subunit S1 [K03662]
* ST3GAL6 (123029118): type 2 lactosamine alpha-2,3-sialyltransferase isoform X1 [K03792; EC 2.4.3.6]
* NDUFS4 (123031314): NADH dehydrogenase [ubiquinone] iron-sulfur protein 4, mitochondrial [K03937]
* NDUFS5 (123017832): NADH dehydrogenase [ubiquinone] iron-sulfur protein 5 [K03938]
* NDUFS6 (123029723): NADH dehydrogenase [ubiquinone] iron-sulfur protein 6, mitochondrial [K03939]
* NDUFV3 (123029145): NADH dehydrogenase [ubiquinone] flavoprotein 3, mitochondrial [K03944]
* NDUFA1 (123022116): NADH dehydrogenase [ubiquinone] 1 alpha subcomplex subunit 1 [K03945]
* NDUFA2 (123019768): NADH dehydrogenase [ubiquinone] 1 alpha subcomplex subunit 2 [K03946]
* NDUFA3 (123032143): NADH dehydrogenase [ubiquinone] 1 alpha subcomplex subunit 3 isoform X1 [K03947]
* COXFA4 (123017879): cytochrome c oxidase subunit NDUFA4 [K03948]
* COXFA4L2 (123029852): NADH dehydrogenase [ubiquinone] 1 alpha subcomplex subunit 4-like 2 [K03948]
* NDUFA5 (123019920): NADH dehydrogenase [ubiquinone] 1 alpha subcomplex subunit 5 [K03949]
* NDUFA6 (123024821): LOW QUALITY PROTEIN: NADH dehydrogenase [ubiquinone] 1 alpha subcomplex subunit 6 [K03950]
* NDUFA7 (123018691): NADH dehydrogenase [ubiquinone] 1 alpha subcomplex subunit 7 [K03951]
* NDUFA8 (123028187): NADH dehydrogenase [ubiquinone] 1 alpha subcomplex subunit 8 [K03952]
* NDUFA9 (123016935): NADH dehydrogenase [ubiquinone] 1 alpha subcomplex subunit 9, mitochondrial [K03953]
* NDUFA10 (123016802): NADH dehydrogenase [ubiquinone] 1 alpha subcomplex subunit 10, mitochondrial [K03954]
* NDUFAB1 (123034888): acyl carrier protein, mitochondrial [K03955]
* NDUFA11 (123025270): NADH dehydrogenase [ubiquinone] 1 alpha subcomplex subunit 11 [K03956]
* NDUFB1 (123026907): NADH dehydrogenase [ubiquinone] 1 beta subcomplex subunit 1 [K03957]
* NDUFB2 (123028861): NADH dehydrogenase [ubiquinone] 1 beta subcomplex subunit 2, mitochondrial [K03958]
* NDUFB3 (123024403): NADH dehydrogenase [ubiquinone] 1 beta subcomplex subunit 3 [K03959]
* NDUFB4 (123033232): NADH dehydrogenase [ubiquinone] 1 beta subcomplex subunit 4 [K03960]
* NDUFB5 (123025645): NADH dehydrogenase [ubiquinone] 1 beta subcomplex subunit 5, mitochondrial [K03961]
* NDUFB6 (123022250): NADH dehydrogenase [ubiquinone] 1 beta subcomplex subunit 6 [K03962]
* NDUFB7 (123035511): NADH dehydrogenase [ubiquinone] 1 beta subcomplex subunit 7 [K03963]
* NDUFB10 (123034823): NADH dehydrogenase [ubiquinone] 1 beta subcomplex subunit 10 [K03966]
* 123033556: NADH dehydrogenase [ubiquinone] 1 subunit C2-like [K03968]
* GPAA1 (123035287): glycosylphosphatidylinositol anchor attachment 1 protein isoform X1 [K05289]
* PIGK (123028792): GPI-anchor transamidase isoform X1 [K05290]
* PIGS (123023641): GPI transamidase component PIG-S isoform X1 [K05291]
* PIGT (123028489): GPI transamidase component PIG-T [K05292]
* PIGU (123031979): phosphatidylinositol glycan anchor biosynthesis class U protein [K05293]
* 123021885: cytochrome c iso-1/iso-2 [K08738]
* 123033878: cytochrome c [K08738]
* B4GALNT3 (123016517): beta-1,4-N-acetylgalactosaminyltransferase 3 [K09656; EC 2.4.1.244]
* B4GALNT4 (123021256): N-acetyl-beta-glucosaminyl-glycoprotein 4-beta-N-acetylgalactosaminyltransferase 1 [K09657; EC 2.4.1.244]
* CHST8 (123025471): carbohydrate sulfotransferase 8 [K09672; EC 2.8.2.-]
* CHST9 (123020356): carbohydrate sulfotransferase 9 isoform X1 [K09673; EC 2.8.2.-]
* CHST10 (123025238): carbohydrate sulfotransferase 10 [K09674; EC 2.8.2.-]
* B3GAT2 (123019092): galactosylgalactosylxylosylprotein 3-beta-glucuronosyltransferase 2 [K10157; EC 2.4.1.135]
* 123021210: acyl-CoA (8-3)-desaturase-like isoform X1 [K10224; EC 1.14.19.44]
* 123021212: acyl-CoA (8-3)-desaturase-like [K10224; EC 1.14.19.44]
* 123021213: acyl-CoA (8-3)-desaturase-like [K10224; EC 1.14.19.44]
* 123021347: acyl-CoA (8-3)-desaturase-like [K10224; EC 1.14.19.44]
* 123021348: acyl-CoA (8-3)-desaturase-like [K10224; EC 1.14.19.44]
* NDUFB11 (123024164): NADH dehydrogenase [ubiquinone] 1 beta subcomplex subunit 11, mitochondrial [K11351]
* NDUFA12 (123036181): NADH dehydrogenase [ubiquinone] 1 alpha subcomplex subunit 12 [K11352]
* NDUFA13 (123036556): NADH dehydrogenase [ubiquinone] 1 alpha subcomplex subunit 13 [K11353]
* PDHX (123026713): pyruvate dehydrogenase protein X component, mitochondrial isoform X1 [K13997]
* PFKFB1 (123029950): 6-phosphofructo-2-kinase/fructose-2, 6-bisphosphatase 1 [K19028; EC 2.7.1.105, 3.1.3.46]
* PFKFB2 (123031429): 6-phosphofructo-2-kinase/fructose-2, 6-bisphosphatase 2 isoform X1 [K19029; EC 2.7.1.105, 3.1.3.46]
* PFKFB4 (123034057): 6-phosphofructo-2-kinase/fructose-2, 6-bisphosphatase 4 isoform X1 [K19030; EC 2.7.1.105, 3.1.3.46]

Name of this pathway: Metabolic pathways - Varanus komodoensis (Komodo dragon)
KEGG pathway vko01100

Modules complete in this genome:
* Steroid hormone biosynthesis, cholesterol => pregnenolone => progesterone (M00107)
* C21-Steroid hormone biosynthesis, progesterone => cortisol/cortisone (M00109)
* C19/C18-Steroid hormone biosynthesis, pregnenolone => androstenedione => estrone (M00110)
* GABA (gamma-Aminobutyrate) shunt (M00027)
* Thyroid hormone biosynthesis, tyrosine => triiodothyronine/thyroxine (M00043)
* C10-C20 isoprenoid biosynthesis, non-plant eukaryotes (M00367)
* Urea cycle (M00029)
* Methionine degradation (M00035)
* Ubiquinone biosynthesis, eukaryotes, 4-hydroxybenzoate + polyprenyl-PP => ubiquinone (M00128)
* Ascorbate biosynthesis, animals, glucose-1P => ascorbate (M00129)
* Pyrimidine degradation, uracil => beta-alanine, thymine => 3-aminoisobutanoate (M00046)
* De novo purine biosynthesis, PRPP + glutamine => IMP (M00048)
* Adenine ribonucleotide biosynthesis, IMP => ADP,ATP (M00049)
* Guanine ribonucleotide biosynthesis, IMP => GDP,GTP (M00050)
* Pyrimidine ribonucleotide biosynthesis, UMP => UDP/UTP,CDP/CTP (M00052)
* Inositol phosphate metabolism, PI=> PIP2 => Ins(1,4,5)P3 => Ins(1,3,4,5)P4 (M00130)
* Inositol phosphate metabolism, Ins(1,3,4,5)P4 => Ins(1,3,4)P3 => myo-inositol (M00131)
* Inositol phosphate metabolism, Ins(1,3,4)P3 => phytate (M00132)
* Polyamine biosynthesis, arginine => ornithine => putrescine (M00134)
* Lysine degradation, lysine => saccharopine => acetoacetyl-CoA (M00032)
* Deoxyribonucleotide biosynthesis, ADP/GDP/CDP/UDP => dATP/dGTP/dCTP/dUTP (M00053)
* Methionine salvage pathway (M00034)
* Leucine degradation, leucine => acetoacetate + acetyl-CoA (M00036)
* beta-Oxidation, acyl-CoA synthesis (M00086)
* GABA biosynthesis, eukaryotes, putrescine => GABA (M00135)
* Lactosylceramide biosynthesis (M00066)
* C1-unit interconversion, eukaryotes (M00141)
* N-glycan precursor biosynthesis (M00055)
* Glycosaminoglycan biosynthesis, linkage tetrasaccharide (M00057)
* Glycosaminoglycan biosynthesis, chondroitin sulfate backbone (M00058)
* Glycosaminoglycan biosynthesis, heparan sulfate backbone (M00059)
* Cysteine biosynthesis, homocysteine + serine => cysteine (M00338)
* Melatonin biosynthesis, animals, tryptophan => serotonin => melatonin (M00037)
* Tryptophan metabolism, tryptophan => kynurenine => 2-aminomuconate (M00038)
* Catecholamine biosynthesis, tyrosine => dopamine => noradrenaline => adrenaline (M00042)
* Tyrosine degradation, tyrosine => homogentisate (M00044)
* Histidine degradation, histidine => N-formiminoglutamate => glutamate (M00045)
* Creatine pathway (M00047)
* NADH dehydrogenase (ubiquinone) Fe-S protein/flavoprotein complex, mitochondria (M00143)
* NADH dehydrogenase (ubiquinone) 1 alpha subcomplex (M00146)
* Succinate dehydrogenase (ubiquinone) (M00148)
* Citrate cycle, first carbon oxidation, oxaloacetate => 2-oxoglutarate (M00010)
* Citrate cycle, second carbon oxidation, 2-oxoglutarate => oxaloacetate (M00011)
* Glycolysis, core module involving three-carbon compounds (M00002)
* Gluconeogenesis, oxaloacetate => fructose-6P (M00003)
* Pentose phosphate pathway (Pentose phosphate cycle) (M00004)
* PRPP biosynthesis, ribose-5P => PRPP (M00005)
* Pentose phosphate pathway, oxidative phase, glucose-6P => ribulose-5P (M00006)
* Glycolysis (Embden-Meyerhof pathway), glucose => pyruvate (M00001)
* Glutathione biosynthesis, glutamate => glutathione (M00118)
* Fatty acid elongation in endoplasmic reticulum (M00415)
* Pentose phosphate pathway, non-oxidative phase, fructose-6P => ribose-5P (M00007)
* Citrate cycle (TCA cycle, Krebs cycle) (M00009)
* Cholecalciferol biosynthesis (M00103)
* Glucuronate pathway (uronate pathway) (M00014)
* Proline biosynthesis, glutamate => proline (M00015)
* C5 isoprenoid biosynthesis, mevalonate pathway (M00095)
* Acylglycerol degradation (M00098)
* Sphingosine biosynthesis (M00099)
* Sphingosine degradation (M00100)
* Cholesterol biosynthesis, FPP => cholesterol (M00101)
* Propanoyl-CoA metabolism, propanoyl-CoA => succinyl-CoA (M00741)
* UDP-Glc biosynthesis, Glc => UDP-Glc (M00549)
* Betaine biosynthesis, choline => betaine (M00555)
* Glycine cleavage system (M00621)
* Galactose degradation, Leloir pathway, galactose => alpha-D-glucose-1P (M00632)
* UDP-Gal biosynthesis, Gal => UDP-Gal (M00554)
* Sulfoglycolipids biosynthesis, ceramide/1-alkyl-2-acylglycerol => sulfatide/seminolipid (M00067)
* Glycosphingolipid biosynthesis, globo-series, LacCer => Gb4Cer (M00068)
* Glycosphingolipid biosynthesis, ganglio series, LacCer => GT3 (M00069)
* Glycosphingolipid biosynthesis, lacto-series, LacCer => Lc4Cer (M00070)
* Glycosphingolipid biosynthesis, neolacto-series, LacCer => nLc4Cer (M00071)
* N-glycosylation by oligosaccharyltransferase (M00072)
* N-glycan precursor trimming (M00073)
* N-glycan biosynthesis, complex type (M00075)
* Dermatan sulfate degradation (M00076)
* Chondroitin sulfate degradation (M00077)
* V-type ATPase, eukaryotes (M00160)
* Heparan sulfate degradation (M00078)
* Keratan sulfate degradation (M00079)
* Fatty acid biosynthesis, initiation (M00082)
* Fatty acid biosynthesis, elongation (M00083)
* Pyruvate oxidation, pyruvate => acetyl-CoA (M00307)
* Fatty acid elongation in mitochondria (M00085)
* beta-Oxidation (M00087)
* Triacylglycerol biosynthesis (M00089)
* Phosphatidylcholine (PC) biosynthesis, choline => PC (M00090)
* Phosphatidylcholine (PC) biosynthesis, PE => PC (M00091)
* Phosphatidylethanolamine (PE) biosynthesis, ethanolamine => PE (M00092)
* Ceramide biosynthesis (M00094)
* beta-Oxidation, peroxisome, VLCFA (M00861)
* Fatty acid biosynthesis in mitochondria, animals (M00873)
* Heme biosynthesis, animals and fungi, glycine => heme (M00868)
* Tetrahydrobiopterin biosynthesis, GTP => BH4 (M00842)
* Arginine biosynthesis, ornithine => arginine (M00844)
* Glycogen degradation, glycogen => glucose-6P (M00855)
* Glycogen biosynthesis, glucose-1P => glycogen/starch (M00854)
* Molybdenum cofactor biosynthesis, GTP => molybdenum cofactor (M00880)
* UDP-GlcNAc biosynthesis, eukaryotes, Fru-6P => UDP-GlcNAc (M00892)
* O-glycan biosynthesis, mannose type (core M3) (M00872)
* beta-Oxidation, peroxisome, tri/dihydroxycholestanoyl-CoA => choloyl/chenodeoxycholoyl-CoA (M00862)
* Pyrimidine deoxyribonucleotide biosynthesis, UDP => dTTP (M00938)
* Proline degradation, proline => glutamate (M00970)
* Proline metabolism (M00972)
* Guanine ribonucleotide degradation, GMP => Urate (M00959)
* CMP-Neu5Ac/Neu5Gc biosynthesis, animals, UDP-GlcNAc => CMP-Neu5Ac => CMP-Neu5Gc (M00955)
* Betaine metabolism, animals, betaine => glycine (M00974)
* Adenine ribonucleotide degradation, AMP => Urate (M00958)
* NAD biosynthesis, tryptophan => quinolinate => NAD (M00912)
* GDP-L-Fuc biosynthesis, GDP-Man => GDP-L-Fuc (M01016)
* GPI-anchor remodeling (M00983)
* UDP-GlcNAc biosynthesis, GlcNAc => UDP-GlcNAc (M01003)
* GDP-Man biosynthesis, Man => GDP-Man (M01015)
* GDP-L-Fuc biosynthesis, L-Fuc => GDP-L-Fuc (M01001)
* GDP-Man biosynthesis, Fru-6P => GDP-Man (M01000)
* C19-Steroid hormone biosynthesis, pregnenolone => testosterone => dihydrotestosterone (M00976)

Related pathways:
* Glycolysis / Gluconeogenesis; Citrate cycle (TCA cycle); Pentose phosphate pathway; Pentose and glucuronate interconversions; Fructose and mannose metabolism; Galactose metabolism; Ascorbate and aldarate metabolism; Fatty acid biosynthesis; Fatty acid elongation; Fatty acid degradation; Steroid biosynthesis; Primary bile acid biosynthesis; Ubiquinone and other terpenoid-quinone biosynthesis; Steroid hormone biosynthesis; Oxidative phosphorylation; Arginine biosynthesis; Purine metabolism; Caffeine metabolism; Pyrimidine metabolism; Alanine, aspartate and glutamate metabolism; Glycine, serine and threonine metabolism; Cysteine and methionine metabolism; Valine, leucine and isoleucine degradation; Valine, leucine and isoleucine biosynthesis; Lysine degradation; Arginine and proline metabolism; Histidine metabolism; Tyrosine metabolism; Phenylalanine metabolism; Tryptophan metabolism; Phenylalanine, tyrosine and tryptophan biosynthesis; beta-Alanine metabolism; Taurine and hypotaurine metabolism; Phosphonate and phosphinate metabolism; Selenocompound metabolism; D-Amino acid metabolism; Glutathione metabolism; Starch and sucrose metabolism; N-Glycan biosynthesis; Other glycan degradation; Mucin type O-glycan biosynthesis; Various types of N-glycan biosynthesis; Other types of O-glycan biosynthesis; Mannose type O-glycan biosynthesis; Amino sugar and nucleotide sugar metabolism; Neomycin, kanamycin and gentamicin biosynthesis; Glycosaminoglycan degradation; Glycosaminoglycan biosynthesis - chondroitin sulfate / dermatan sulfate; Glycosaminoglycan biosynthesis - keratan sulfate; Glycosaminoglycan biosynthesis - heparan sulfate / heparin; Glycerolipid metabolism; Inositol phosphate metabolism; Glycosylphosphatidylinositol (GPI)-anchor biosynthesis; Glycerophospholipid metabolism; Ether lipid metabolism; Arachidonic acid metabolism; Linoleic acid metabolism; alpha-Linolenic acid metabolism; Sphingolipid metabolism; Glycosphingolipid biosynthesis - lacto and neolacto series; Glycosphingolipid biosynthesis - globo and isoglobo series; Glycosphingolipid biosynthesis - ganglio series; Pyruvate metabolism; Glyoxylate and dicarboxylate metabolism; Propanoate metabolism; Butanoate metabolism; One carbon pool by folate; Thiamine metabolism; Riboflavin metabolism; Vitamin B6 metabolism; Nicotinate and nicotinamide metabolism; Pantothenate and CoA biosynthesis; Biotin metabolism; Lipoic acid metabolism; Folate biosynthesis; Retinol metabolism; Porphyrin metabolism; Terpenoid backbone biosynthesis; Nitrogen metabolism; Sulfur metabolism; Metabolism of xenobiotics by cytochrome P450; Drug metabolism - cytochrome P450; Drug metabolism - other enzymes; Biosynthesis of unsaturated fatty acids
